Histidine Metabolism in Yarrowia lipolytica CLIB122
Subsystem of iYLI647 (yanglu12/FBA_Analysis), a genome-scale metabolic model of Yarrowia lipolytica CLIB122. It holds 16 reactions and 16 genes.

reaction | equation | compartment | EC | gene rule | PMID
allantoinase reversible reaction | H2O + Allantoin <=> H + Allantoate | cytoplasm | - | YALI0F23243g | -
Allantoate amidinohydrolase reversible | H2O + Allantoate <=> Ureidoglycolate + Urea | cytoplasm | 3.5.3.4 | YALI0D18337g | -
Ureidoglycolate hydrolase | H2O + 2 H + Ureidoglycolate <=> CO2 + Glyoxylate + 2 Ammonium | cytoplasm | - | YALI0F06710g | -
histidyl tRNA synthetase mitochondrial | ATP + L_Histidine + tRNA His => AMP + Diphosphate + L Histidyl tRNA His | mitochondrion | 6.1.1.21 | YALI0E13123g | -
phosphoribosylpyrophosphate synthetase | ATP + alpha D Ribose 5 phosphate <=> H + AMP + 5 Phospho alpha D ribose 1 diphosphate | cytoplasm | 2.7.6.1 | (YALI0B00836g) or (YALI0B13552g) or (YALI0E32351g) or (YALI0F25047g) | -
ATP phosphoribosyltransferase | ATP + 5 Phospho alpha D ribose 1 diphosphate => Diphosphate + 1 5 Phosphoribosyl ATP | cytoplasm | 2.4.2.17 | YALI0C05170g | -
phosphoribosyl ATP pyrophosphatase | H2O + 1 5 Phosphoribosyl ATP => H + Diphosphate + 1 5 Phosphoribosyl AMP | cytoplasm | 3.6.1.31 | YALI0A15950g | -
phosphoribosyl AMP cyclohydrolase | H2O + 1 5 Phosphoribosyl AMP => 1 5 Phosphoribosyl 5 5 phosphoribosylamino methylideneaminoimidazole 4 carboxamide | cytoplasm | 3.5.4.19 | YALI0A15950g | -
1 5 phosphoribosyl 5 5 phosphoribosylamino methylideneamino imidazole 4 carboxamide isomerase irreversible | 1 5 Phosphoribosyl 5 5 phosphoribosylamino methylideneaminoimidazole 4 carboxamide => 5 5 phospho 1 deoxyribulos 1 ylamino methylideneamino 1 5 phosphoribosyl imidazole 4 carboxamide | cytoplasm | - | YALI0F05192g | -
Imidazole glycerol 3 phosphate synthase | L_Glutamine + 5 5 phospho 1 deoxyribulos 1 ylamino methylideneamino 1 5 phosphoribosyl imidazole 4 carboxamide => H + L_Glutamate + 5 Amino 1 5 Phospho D ribosyl imidazole 4 carboxamide + D erythro 1 Imidazol 4 yl glycerol 3 phosphate | cytoplasm | 2.4.2.-, 4.1.3.-, 4.3.2. | YALI0C07128g | -
imidazoleglycerol phosphate dehydratase | D erythro 1 Imidazol 4 yl glycerol 3 phosphate => H2O + 3 Imidazol 4 yl 2 oxopropyl phosphate | cytoplasm | 4.2.1.19 | YALI0E33957g | -
histidinol phosphate transaminase | L_Glutamate + 3 Imidazol 4 yl 2 oxopropyl phosphate => 2_Oxoglutarate + L Histidinol phosphate | cytoplasm | 2.6.1.9 | YALI0E01254g | -
histidinol phosphatase | H2O + L Histidinol phosphate => Phosphate + L_Histidinol | cytoplasm | 3.1.3.15 | YALI0E05049g | -
histidinol dehydrogenase | H2O + 2 NAD+ + L_Histidinol => 3 H + 2 Nicotinamide adenine dinucleotide reduced + L_Histidine | cytoplasm | 1.1.1.23 | YALI0A15950g | -
hnRNP arginine N methyltransferase | S Adenosyl L methionine + L_Histidine => H + S Adenosyl L homocysteine + N pai Methyl L histidine | cytoplasm | 2.1.1.- | YALI0E18282g | -
Histidyl tRNA synthetase | ATP + L_Histidine + tRNA His => AMP + Diphosphate + L Histidyl tRNA His | cytoplasm | 6.1.1.21 | YALI0E13123g | -

Genes: YALI0D18337g, YALI0F23243g, YALI0E18282g, YALI0C05170g, YALI0A15950g, YALI0E05049g, YALI0E13123g, YALI0E01254g, YALI0C07128g, YALI0E33957g, YALI0F05192g, YALI0B00836g, YALI0B13552g, YALI0E32351g, YALI0F25047g, YALI0F06710g